One subsystem of Lactobacillus fructivorans strain DSM 20350 (Tjmoutinho/Lactobacillus), a genome-scale metabolic model of Fructilactobacillus fructivorans: 9 reactions and 9 genes.
The model file names no subsystems; reactions are grouped by the subsystem or pathway that their identifiers have in BiGG, VMH, KEGG or MetaCyc, so a group may be only a fragment of its pathway.

reaction | equation | compartment | EC | gene rule | PMID
Succinate-semialdehyde:NADP+ oxidoreductase | H2O + NADP + 4-Oxobutanoate -> NADPH + Succinate + 2 H+ | cytosol | 1.2.1.16, 1.2.1.79 | 1614_._10_._peg_._854 | -
N-Acetyl-L-aspartate amidohydrolase | H2O + N-Acetyl-L-aspartate <-> Acetate + L-Aspartate | cytosol | 3.5.1.15 | 1614_._10_._peg_._1197 | -
L-aspartate:L-glutamine amido-ligase (AMP-forming) | H2O + ATP + L-Aspartate + L-Glutamine -> PPi + AMP + L-Glutamate + 2 H+ + L-Asparagine | cytosol | 6.3.5.4 | 1614_._10_._peg_._743 | -
L-Glutamate:ammonia ligase (ADP-forming) | ATP + NH3 + L-Glutamate -> ADP + Phosphate + L-Glutamine + H+ | cytosol | 6.3.1.2 | 1614_._10_._peg_._382 | -
L-Aspartate:2-oxoglutarate aminotransferase | 2-Oxoglutarate + L-Aspartate <-> L-Glutamate + Oxaloacetate | cytosol | 2.6.1.1 | 1614_._10_._peg_._1149 | -
L-Citrulline:L-aspartate ligase (AMP-forming) | ATP + L-Aspartate + Citrulline <-> PPi + AMP + 2 H+ + L-Argininosuccinate | cytosol | 6.3.4.5 | 1614_._10_._peg_._318 | -
2-(Nomega-L-arginino)succinate arginine-lyase (fumarate-forming) | L-Argininosuccinate <-> L-Arginine + Fumarate | cytosol | 4.3.2.1 | 1614_._10_._peg_._319 or 1614_._10_._peg_._320 | -
Succinate-semialdehyde:NAD+ oxidoreductase | H2O + NAD + 4-Oxobutanoate -> NADH + Succinate + 2 H+ | cytosol | 1.2.1.16, 1.2.1.24 | 1614_._10_._peg_._854 | -
Carbon-dioxide:ammonia ligase (ADP-forming,carbamate-phosphorylating) | H2O + 2 ATP + CO2 + NH3 <-> 2 ADP + Phosphate + 3 H+ + Carbamoylphosphate | cytosol | 6.3.4.16, 6.3.4.16- | 1614_._10_._peg_._1031 | -

Genes: 1614_._10_._peg_._854, 1614_._10_._peg_._743, 1614_._10_._peg_._319, 1614_._10_._peg_._320, 1614_._10_._peg_._1197, 1614_._10_._peg_._382, 1614_._10_._peg_._1031, 1614_._10_._peg_._1149, 1614_._10_._peg_._318

Subsystem: Alanine, aspartate and glutamate metabolism